One subsystem of KBase model GCF_000590475.1, a genome-scale metabolic model of Stutzerimonas stutzeri: 7 reactions and 5 genes.
The model file names no subsystems; reactions are grouped by the subsystem or pathway that their identifiers have in BiGG, VMH, KEGG or MetaCyc, so a group may be only a fragment of its pathway.

1. Undecaprenyl-diphosphate phosphohydrolase, EC 3.6.1.27
   H2O + Bactoprenyl diphosphate → Phosphate + 2 H+ + Undecaprenylphosphate  (cytosol)
   Genes: CH92_RS15275 and CH92_RS11640

2. UDPMurAc(oyl-L-Ala-D-gamma-Glu-L-Lys-D-Ala-D-Ala):undecaprenyl-phosphate phospho-N-acetylmuramoyl-pentapeptide-transferase, EC 2.7.8.13
   Undecaprenylphosphate + UDPMurAc(oyl-L-Ala-D-gamma-Glu-L-Lys-D-Ala-D-Ala) ⇌ UMP + MurAc(oyl-L-Ala-D-gamma-Glu-L-Lys-D-Ala-D-Ala)-diphospho- undecaprenol  (cytosol)
   Genes: CH92_RS16540

3. UDP-N-acetylmuramoyl-L-alanyl-gamma-D-glutamyl-meso-2,6-diaminopimeloyl-D-alanyl-D-alanine:undecaprenyl-phosphate phospho-N-acetylmuramoyl-pentapeptide-transferase, EC 2.7.8.13
   Undecaprenylphosphate + UDP-N-acetylmuramoyl-L-alanyl-D-glutamyl-6-carboxy-L-lysyl-D-alanyl- D-alanine ⇌ UMP + Undecaprenyl-diphospho-N-acetylmuramoyl-L-alanyl-D-glutamyl-meso-2-6-diaminopimeloyl-D-alanyl-D-alanine  (cytosol)
   Genes: CH92_RS16540

4. UDP-N-acetyl-D-glucosamine:undecaprenyl-diphospho-N-acetylmuramoyl-L-alanyl-gamma-D-glutamyl-meso-2,6-diaminopimeloyl-D-alanyl-D-alanine 4-beta-N-acetylglucosaminlytransferase, EC 2.4.1.227
   UDP-N-acetylglucosamine + Undecaprenyl-diphospho-N-acetylmuramoyl-L-alanyl-D-glutamyl-meso-2-6-diaminopimeloyl-D-alanyl-D-alanine ⇌ UDP + Undecaprenyl-diphospho-N-acetylmuramoyl--N-acetylglucosamine-L-ala-D-glu-meso-2-6-diaminopimeloyl-D-ala-D-ala  (cytosol)
   Genes: CH92_RS16525

5. Undecaprenyl-diphospho-N-acetylmuramoyl-(N-acetylglucosamine)-, EC 6.3.1.2
   ATP + NH3 + Undecaprenyl-diphospho-N-acetylmuramoyl--N-acetylglucosamine-L-ala-D-glu-meso-2-6-diaminopimeloyl-D-ala-D-ala → ADP + Phosphate + H+ + Undecaprenyl-diphospho-N-acetylmuramoyl-(N-acetylglucosamine)-L-alanyl-D-glutaminyl-meso-2,6-diaminopimeloyl-D-alanyl-D-alanine  (cytosol)
   Genes: CH92_RS01250

6. UDP-N-acetyl-D-glucosamine:N-acetyl-alpha-D-muramyl(oyl-L-Ala-gamma-D-Glu-L-Lys-D-Ala-D-Ala)-diphosphoundecaprenol 4-beta-N-acetylglucosaminlytransferase, EC 2.4.1.227
   UDP-N-acetylglucosamine + MurAc(oyl-L-Ala-D-gamma-Glu-L-Lys-D-Ala-D-Ala)-diphospho- undecaprenol ⇌ UDP + Undecaprenyl-diphospho-N-acetylmuramoyl-(N-acetylglucosamine)-L-alanyl-gamma-D-glutamyl-L-lysyl-D-alanyl-D-alanine  (cytosol)
   Genes: CH92_RS16525

7. Undecaprenyl-diphospho-N-acetylmuramoyl-(N-acetylglucosamine)-L-alanyl-gamma-D-glutamyl-L-lysyl-D-alanyl-D-alanine:ammonia ligase (ADP-forming), EC 6.3.5.-
   ATP + NH3 + Undecaprenyl-diphospho-N-acetylmuramoyl-(N-acetylglucosamine)-L-alanyl-gamma-D-glutamyl-L-lysyl-D-alanyl-D-alanine → ADP + Phosphate + H+ + Undecaprenyl-diphospho-N-acetylmuramoyl-(N-acetylglucosamine)-L-alanyl-D-isoglutaminyl-L-lysyl-D-alanyl-D-alanine  (cytosol)
   Genes: CH92_RS01250

Subsystem: Peptidoglycan biosynthesis